One subsystem of Path2Models BMID000000142590, a genome-scale metabolic model of Corynebacterium pseudotuberculosis 31: 24 reactions and 11 genes.
The model assigns no subsystems; reactions are grouped by the KEGG pathway of their KEGG reaction, so a group may be only a fragment of its pathway. Arrows are two-way because the pipeline did not curate directions.

- H2O + citraconate(2-) <=> D-erythro-3-methylmalate(2-) in the intracellular. R03898 (EC 4.2.1.35), encoded by Cp31_0920 or Cp31_0921.
- NADH(2-) + CO(2) + 2-oxobutanoate <=> D-erythro-3-methylmalate(2-) + NAD(+) in the intracellular. (2R,3S)-3-methylmalate:NAD+ oxidoreductase (EC 1.1.1.85, 1.1.1.n5), encoded by Cp31_0907.
- H(+) + NADH(2-) + (2S)-2-isopropyl-3-oxosuccinate(2-) <=> NAD(+) + (2R,3S)-3-isopropylmalate(2-) in the intracellular. 3-Isopropylmalate:NAD+ oxidoreductase (EC 1.1.1.85), encoded by Cp31_0907.
- (2R,3S)-3-isopropylmalate(2-) <=> 2-isopropylmaleate(2-) + H2O in the intracellular. 3-Isopropylmalate hydro-lyase (EC 4.2.1.33), encoded by Cp31_0920 or Cp31_0921.
- (2S)-2-isopropylmalate(2-) <=> 2-isopropylmaleate(2-) + H2O in the intracellular. 2-Isopropylmalate hydro-lyase (EC 4.2.1.33), encoded by Cp31_0920 or Cp31_0921.
- H(+) + NADH(2-) + NH4(+) + 4-methyl-2-oxopentanoate <=> L-leucine zwitterion + H2O + NAD(+) in the intracellular. L-leucine:NAD+ oxidoreductase (deaminating) (EC 1.4.1.9), encoded by Cp31_1454.
- 4-methyl-2-oxopentanoate + L-glutamate <=> L-leucine zwitterion + 2-oxoglutarate in the intracellular. L-Leucine:2-oxoglutarate aminotransferase (EC 2.6.1.42, 2.6.1.6, 2.6.1.67), encoded by Cp31_1454.
- 3-methyl-2-oxobutanoate + L-glutamate <=> L-valine zwitterion + 2-oxoglutarate in the intracellular. L-Valine:2-oxoglutarate aminotransferase (EC 2.6.1.42, 2.6.1.6), encoded by Cp31_1454 or Cp31_1915.
- 2-oxoglutarate + L-isoleucine zwitterion <=> (S)-3-methyl-2-oxovalerate + L-glutamate in the intracellular. L-Isoleucine:2-oxoglutarate aminotransferase (EC 2.6.1.42, 2.6.1.67), encoded by Cp31_1454.
- H2O + (S)-3-methyl-2-oxovalerate <=> (2R,3R)-2,3-dihydroxy-3-methylpentanoate in the intracellular. (R)-2,3-Dihydroxy-3-methylpentanoate hydro-lyase (EC 4.2.1.9), encoded by Cp31_0897.
- H(+) + (R)-3-hydroxy-3-methyl-2-oxopentanoate + NADPH <=> (2R,3R)-2,3-dihydroxy-3-methylpentanoate + NADP(+) in the intracellular. (R)-2,3-Dihydroxy-3-methylpentanoate:NADP+ oxidoreductase (isomerizing) (EC 1.1.1.86), encoded by Cp31_0902.
- H(+) + 3-hydroxy-3-methyl-2-oxobutanoate + NADPH <=> NADP(+) + 2,3-dihydroxy-3-methylbutanoate in the intracellular. (R)-2,3-Dihydroxy-3-methylbutanoate:NADP+ oxidoreductase (isomerizing) (EC 1.1.1.86), encoded by Cp31_0902.
- 2,3-dihydroxy-3-methylbutanoate <=> H2O + 3-methyl-2-oxobutanoate in the intracellular. 2,3-Dihydroxy-3-methylbutanoate hydro-lyase (EC 4.2.1.9), encoded by Cp31_0897.
- H2O + acetyl-CoA(4-) + 3-methyl-2-oxobutanoate <=> H(+) + CoA + (2S)-2-isopropylmalate(2-) in the intracellular. acetyl-CoA:3-methyl-2-oxobutanoate C-acetyltransferase (thioester-hydrolysing, carboxymethyl-forming) (EC 2.3.3.13, 4.1.3.12), encoded by Cp31_0174.
- 3-methyl-2-oxobutanoate + L-alanine zwitterion <=> L-valine zwitterion + pyruvate in the intracellular. L-Valine:pyruvate aminotransferase (EC 2.6.1.66), encoded by Cp31_1915 or Cp31_1454.
- H(+) + 2-oxobutanoate + pyruvate <=> (S)-2-hydroxy-2-ethyl-3-oxobutanoate + CO(2) in the intracellular. pyruvate:2-oxobutanoate acetaldehydetransferase (decarboxylating) (EC 2.2.1.6, 4.1.3.18), encoded by Cp31_0900 or Cp31_0901.
- (S)-2-hydroxy-2-ethyl-3-oxobutanoate <=> (R)-3-hydroxy-3-methyl-2-oxopentanoate in the intracellular. (S)-2-Aceto-2-hydroxybutanoate:NADP+ oxidoreductase (isomerizing) (EC 1.1.1.86, 5.4.99.3), encoded by Cp31_0902.
- H(+) + 2 pyruvate <=> CO(2) + 2-acetyllactate in the intracellular. pyruvate:pyruvate acetaldehydetransferase (decarboxylating) (EC 2.2.1.6, 4.1.3.18), encoded by Cp31_0900 or Cp31_0901.
- 3-hydroxy-3-methyl-2-oxobutanoate <=> 2-acetyllactate in the intracellular. 2-Acetolactate methylmutase (EC 1.1.1.86, 5.4.99.3), encoded by Cp31_0902.
- H(+) + (2S)-2-isopropyl-3-oxosuccinate(2-) <=> CO(2) + 4-methyl-2-oxopentanoate in the intracellular. R01652 (EC 1.1.1.85), encoded by Cp31_0907.
- H(+) + NADH(2-) + NH4(+) + 3-methyl-2-oxobutanoate <=> L-valine zwitterion + H2O + NAD(+) in the intracellular. L-Valine:NAD+ oxidoreductase(deaminating) (EC 1.4.1.23, 1.4.1.9), encoded by Cp31_1454 or Cp31_1915.
- H2O + L-isoleucine zwitterion + NAD(+) <=> H(+) + NADH(2-) + NH4(+) + (S)-3-methyl-2-oxovalerate in the intracellular. L-Isoleucine:NAD+ oxidoreductase(deaminating) (EC 1.4.1.9), encoded by Cp31_1454.
- NH4(+) + 2-oxobutanoate <=> L-threonine zwitterion in the intracellular. L-threonine ammonia-lyase (2-oxobutanoate-forming) (EC 4.3.1.19), encoded by Cp31_1393.
- H2O + citraconate(2-) <=> D-citramalate(2-) in the intracellular. (R)-2-Methylmalate hydro-lyase (EC 4.2.1.35), encoded by Cp31_0920 or Cp31_0921.

Genes: Cp31_1393, Cp31_1454, Cp31_1915, Cp31_0920, Cp31_0921, Cp31_0907, Cp31_0902, Cp31_0174, Cp31_0897, Cp31_0900, Cp31_0901

Subsystem: Valine, leucine and isoleucine biosynthesis